Valine, leucine and isoleucine biosynthesis in an organism that the file does not name
Subsystem of Eubacterium_rectale (ChildrenGutMicrobialGEMs), a genome-scale metabolic model of an organism that the file does not name. It holds 9 reactions.

1. 3-Carboxy-3-hydroxy-4-methylpentanoate 3-methyl-2-oxobutanoate-lyase (rxn00902), EC 2.3.3.13
   Acetyl-CoA + H2O + 3-Methyl-2-oxobutanoate => H+ + CoA + 2-Isopropylmalate  (cytosol)
   KEGG R01213

2. 2-Isopropylmalate hydro-lyase (rxn02789), EC 4.2.1.33
   2-Isopropylmalate <=> H2O + 2-Isopropylmaleate  (cytosol)
   KEGG R03968

3. 3-Isopropylmalate hydro-lyase (rxn02811), EC 4.2.1.33
   3-Isopropylmalate <=> H2O + 2-Isopropylmaleate  (cytosol)
   KEGG R04001

4. 2 3 Dihydroxy 3 methylpentanoate hydro lyase (rxn03437), EC 4.2.1.9
   2,3-Dihydroxy-3-methylvalerate => H2O + 3MOP  (cytosol)
   KEGG R05070

5. 3-Isopropylmalate:NAD+ oxidoreductase (rxn03062), EC 1.1.1.85
   NAD + 3-Isopropylmalate <=> H+ + NADH + 2-isopropyl-3-oxosuccinate  (cytosol)
   KEGG R04426

6. 2-Oxo-4-methyl-3-carboxypentanoate decarboxylation (rxn01208)
   H+ + 2-isopropyl-3-oxosuccinate => CO2 + 4MOP  (cytosol)
   Genes: unknown gene
   KEGG R01652

7. 2 3 Dihydroxy 3 methylpentanoate NADP oxidoreductase (rxn03435), EC 1.1.1.86
   NADP + 2,3-Dihydroxy-3-methylvalerate <=> H+ + NADPH + (R)-3-Hydroxy-3-methyl-2-oxopentanoate  (cytosol)
   KEGG R05068

8. (S)-2-Aceto-2-hydroxybutanoate:NADP+ oxidoreductase (isomerizing) (rxn03436), EC 1.1.1.86
   2-Aceto-2-hydroxybutanoate <=> (R)-3-Hydroxy-3-methyl-2-oxopentanoate  (cytosol)
   KEGG R05069

9. 2 3 Dihydroxy 3 methylbutanoate NADP oxidoreductase (rxn03068), EC 1.1.1.86
   NADP + 2,3-Dihydroxy-isovalerate <=> H+ + NADPH + 2-Oxo-3-hydroxyisovalerate  (cytosol)
   KEGG R04440